CA (cumbof/muODE): thioredoxin pathway
Organism: an organism or community that the file does not name
3 reactions and 1 gene.

- H+ + NADPH + trdox -> NADP + trdrd in the cytosol. NADPH:oxidized-thioredoxin oxidoreductase (EC 1.8.1.9), encoded by AAVN02000010_1_44.
- NADPH + S-Glutathionyl-L-cysteine -> NADP + L-Cysteine + GSH in the cytosol. L-cysteine,glutathione:NADP+ oxidoreductase (disulfide-forming) (EC 1.8.1.9), encoded by AAVN02000010_1_44.
- 2 H+ + 2 NADPH + Methylselenic acid -> 2 H2O + 2 NADP + Methaneselenol in the cytosol. methaneselenol:NADP+ oxidoreductase (EC 1.8.1.9), encoded by AAVN02000010_1_44.